One subsystem of Mergem of  translated to metanetx (mergem v1.1.0) (natJimenez/eukaryo_methods), a genome-scale metabolic model of an organism or community that the file does not name: 4 reactions and 13 genes.

reaction | equation | compartment | EC | gene rule | PMID
endochitinase | chitin + H2O -> 2 a chitodextrin | cytosol | - | gp_EGV__NINE____EIGHT____SIX____ZERO____NINE______FOUR____SIX______ONE__ or gp_EGW__ONE____TWO____ZERO____TWO____SEVEN______FOUR____SIX______ONE__ or gp_EGW__ZERO____TWO____ONE____FOUR____SEVEN______FOUR____SIX______ONE__ or gp_EGW__ZERO____THREE____SIX____FOUR____NINE______FOUR____SIX______ONE__ or gp_EGW__ZERO____FIVE____FIVE____FIVE____FIVE______FOUR____SIX______ONE__ or gp_EGW__ZERO____THREE____SIX____FIVE____ZERO______FOUR____SIX______ONE__ or gp_EGW__ONE____FOUR____TWO____EIGHT____FIVE______FOUR____SIX______ONE__ | -
glucosamine-6-phosphate deaminase | α-D-glucosamine 6-phosphate + H2O <-> β-D-fructofuranose 6-phosphate + ammonium | cytosol | - | gp_EGW__ONE____ZERO____TWO____FIVE____TWO______FOUR____SIX______ONE__ or gp_EGW__ZERO____ZERO____FIVE____ZERO____FOUR______FOUR____SIX______ONE__ | -
N-acetylglucosamine deacetylase | H2O + N-acetyl-D-glucosamine <-> D-glucosamine + acetate | cytosol | - | gp_EGV__NINE____SEVEN____EIGHT____ZERO____SEVEN______FOUR____SIX______ONE__ or gp_EGW__ZERO____SIX____NINE____SEVEN____FIVE______FOUR____SIX______ONE__ | -
ADP-dependent N-acetyl-D-glucosamine kinase | D-glucosamine + ADP -> D-glucosamine 6-phosphate + AMP + H+ | cytosol | - | gp_EGW__ZERO____TWO____ZERO____SEVEN____SEVEN______FOUR____SIX______ONE__ or gp_EGW__ZERO____TWO____ONE____TWO____ONE______FOUR____SIX______ONE__ | -

Subsystem: chitin degradation I (archaea)